Gut microbiome atlas model msp_0777: Tryptophan metabolism
Organism: Clostridiales bacterium RUG303 & RUG439 & RUG453 / Firmicutes bacterium CAG:129 (metagenomic species pangenome msp_0777)
6 reactions.
The model file names no subsystems; reactions are grouped by the subsystem or pathway that their identifiers have in BiGG, VMH, KEGG or MetaCyc, so a group may be only a fragment of its pathway.

1. L-Tryptophan:oxygen 2-oxidoreductase(decarboxylating) (rxn00479), EC 1.13.12.3
   O2 + L-Tryptophan -> H2O + CO2 + Indole-3-acetamide  (cytosol)

2. Indole-3-acetamide amidohydrolase (rxn02222), EC 3.5.1.4
   H2O + Indole-3-acetamide -> NH3 + Indoleacetate  (cytosol)

3. 3-Indoleacetonitrile aminohydrolase (rxn02219), EC 3.5.5.1
   2 H2O + 3-Indoleacetonitrile <-> NH3 + Indoleacetate  (cytosol)

4. N-Formylanthranilate amidohydrolase (rxn00729), EC 3.5.1.9
   H2O + Formylanthranilate <-> Formate + H+ + Anthranilate  (cytosol)

5. N-Formyl-L-kynurenine amidohydrolase (rxn01437), EC 3.5.1.9
   H2O + N-Formylkynurenine <-> Formate + H+ + L-Kynurenine  (cytosol)

6. Aryl-formylamine amidohydrolase (rxn03362), EC 3.5.1.9
   H2O + 5-Hydroxy-N-formylkynurenine <-> Formate + H+ + 5-Hydroxykynurenine  (cytosol)